One subsystem of Lactobacillus fermentum strain 39 (Tjmoutinho/Lactobacillus), a genome-scale metabolic model of Limosilactobacillus fermentum: 3 reactions and 2 genes.
The model file names no subsystems; reactions are grouped by the subsystem or pathway that their identifiers have in BiGG, VMH, KEGG or MetaCyc, so a group may be only a fragment of its pathway.

reaction | equation | compartment | EC | gene rule | PMID
Glycolate:NADP+ oxidoreductase | NADP + Glycolate ⇌ NADPH + Glyoxalate + H+ | cytosol | 1.1.1.26, 1.1.1.79 | 1613__SBML_DOT-SBML_DOT__peg_._270 and 1613__SBML_DOT-SBML_DOT__peg_._270 | -
Glycolate:NAD+ oxidoreductase | NAD + Glycolate ⇌ NADH + Glyoxalate + H+ | cytosol | 1.1.1.26, 1.1.1.29, 1.1.99.14 | (1613__SBML_DOT-SBML_DOT__peg_._270 and 1613__SBML_DOT-SBML_DOT__peg_._270) or 1613__SBML_DOT-SBML_DOT__peg_._270 | -
hydroxypyruvate carboxy-lyase (glycolaldehyde-forming) | H+ + Hydroxypyruvate ⇌ CO2 + Glycolaldehyde | cytosol | 4.1.1.40 | 1613__SBML_DOT-SBML_DOT__peg_._1180 | -

Subsystem: Glyoxylate and dicarboxylate metabolism